A KEGG organism pathway
Organism: Microbacterium elymi (Prokaryotes > Bacteria > Actinomycetota > Microbacterium)
Derived from the reference map by orthology, which does not show that the pathway is active here.
Only part of this genome's gene assignments is listed here.

## Reaction sequence 1 (genes listed for only part of it)
(1) D-Fructose 6-phosphate + D-Glyceraldehyde 3-phosphate <=> D-Erythrose 4-phosphate + D-Xylulose 5-phosphate (R01067, EC 2.2.1.1). Catalysed by transketolase: L2X98_20725.
(2) D-Erythrose 4-phosphate + D-Fructose 6-phosphate <=> Sedoheptulose 7-phosphate + D-Glyceraldehyde 3-phosphate. Reaction R08575.
(3) Sedoheptulose 7-phosphate + D-Glyceraldehyde 3-phosphate <=> D-Ribose 5-phosphate + D-Xylulose 5-phosphate (R01641, EC 2.2.1.1). Catalysed by transketolase: L2X98_20725.
(4) D-Xylulose 5-phosphate <=> D-Ribulose 5-phosphate. D-Ribulose 5-phosphate <=> D-Xylulose 5-phosphate (R01529, EC 5.1.3.1). Catalysed by ribulose-phosphate 3-epimerase: rpe (L2X98_18535).
(5) D-Ribulose 5-phosphate <=> D-Ribose 5-phosphate. D-Ribose 5-phosphate <=> D-Ribulose 5-phosphate (R01056, EC 5.3.1.6). Catalysed by ribose 5-phosphate isomerase B: L2X98_23230.

## Further reactions
- Pyruvate => (S)-2-Acetolactate. (S)-2-Acetolactate + CO2 <=> 2 Pyruvate (R00226, EC 2.2.1.6). Catalysed by acetolactate synthase I/II/III large subunit: L2X98_12835, L2X98_30120; acetolactate synthase I/III small subunit: ilvN (L2X98_12840).
- (R)-2,3-Dihydroxy-3-methylbutanoate => 3-Methyl-2-oxobutanoic acid. (R)-2,3-Dihydroxy-3-methylbutanoate <=> 3-Methyl-2-oxobutanoic acid + H2O (R04441, EC 4.2.1.9). Catalysed by dihydroxy-acid dehydratase: L2X98_24715.
- 2-Oxobutanoate => (S)-2-Aceto-2-hydroxybutanoate. Pyruvate + 2-Oxobutanoate <=> (S)-2-Aceto-2-hydroxybutanoate + CO2 (R08648, EC 2.2.1.6). Catalysed by acetolactate synthase I/II/III large subunit: L2X98_12835, L2X98_30120; acetolactate synthase I/III small subunit: ilvN.
- (R)-2,3-Dihydroxy-3-methylpentanoate => (S)-3-Methyl-2-oxopentanoic acid. (R)-2,3-Dihydroxy-3-methylpentanoate <=> (S)-3-Methyl-2-oxopentanoic acid + H2O (R05070, EC 4.2.1.9). Catalysed by dihydroxy-acid dehydratase: L2X98_24715.
- (2S,4S)-4-Hydroxy-2,3,4,5-tetrahydrodipicolinate => 2,3,4,5-Tetrahydrodipicolinate. 2,3,4,5-Tetrahydrodipicolinate + NAD+ + H2O <=> (2S,4S)-4-Hydroxy-2,3,4,5-tetrahydrodipicolinate + NADH + H+ (R04198, EC 1.17.1.8). Catalysed by 4-hydroxy-tetrahydrodipicolinate reductase: dapB (L2X98_32945).
- (2S,4S)-4-Hydroxy-2,3,4,5-tetrahydrodipicolinate => 2,3,4,5-Tetrahydrodipicolinate. 2,3,4,5-Tetrahydrodipicolinate + NADP+ + H2O <=> (2S,4S)-4-Hydroxy-2,3,4,5-tetrahydrodipicolinate + NADPH + H+ (R04199, EC 1.17.1.8). Catalysed by 4-hydroxy-tetrahydrodipicolinate reductase: dapB.
- LL-2,6-Diaminoheptanedioate <=> meso-2,6-Diaminoheptanedioate (R02735, EC 5.1.1.7). Catalysed by diaminopimelate epimerase: dapF (L2X98_12570).
- meso-2,6-Diaminoheptanedioate => L-Lysine. meso-2,6-Diaminoheptanedioate <=> L-Lysine + CO2 (R00451, EC 4.1.1.20). Catalysed by diaminopimelate decarboxylase: lysA (L2X98_20585).
- N-Succinyl-LL-2,6-diaminoheptanedioate => LL-2,6-Diaminoheptanedioate. N-Succinyl-LL-2,6-diaminoheptanedioate + H2O <=> Succinate + LL-2,6-Diaminoheptanedioate (R02734, EC 3.5.1.18). Catalysed by succinyl-diaminopimelate desuccinylase: dapE (L2X98_19440).
- L-Aspartate 4-semialdehyde => L-Homoserine. L-Homoserine + NAD+ <=> L-Aspartate 4-semialdehyde + NADH + H+ (R01773, EC 1.1.1.3). Catalysed by homoserine dehydrogenase: L2X98_20580.
- L-Aspartate 4-semialdehyde => L-Homoserine. L-Homoserine + NADP+ <=> L-Aspartate 4-semialdehyde + NADPH + H+ (R01775, EC 1.1.1.3). Catalysed by homoserine dehydrogenase: L2X98_20580.
- L-Cystathionine => L-Homocysteine. L-Cystathionine + H2O <=> L-Homocysteine + Ammonia + Pyruvate (R01286, EC 4.4.1.13). Catalysed by cysteine-S-conjugate beta-lyase: L2X98_34055.
- L-Homocysteine => L-Methionine. 5-Methyltetrahydropteroyltri-L-glutamate + L-Homocysteine <=> Tetrahydropteroyltri-L-glutamate + L-Methionine (R04405, EC 2.1.1.14). Catalysed by 5-methyltetrahydropteroyltriglutamate--homocysteine methyltransferase: L2X98_24390.
- L-Glutamate => N-Acetyl-L-glutamate. Acetyl-CoA + L-Glutamate <=> CoA + N-Acetyl-L-glutamate (R00259, EC 2.3.1.1). Catalysed by amino-acid N-acetyltransferase: L2X98_23765.
- N-Acetyl-L-glutamate => N-Acetyl-L-glutamate 5-phosphate. ATP + N-Acetyl-L-glutamate <=> ADP + N-Acetyl-L-glutamate 5-phosphate (R02649, EC 2.7.2.8). Catalysed by acetylglutamate kinase: argB (L2X98_16755).
- 3-Dehydroquinate => 3-Dehydroshikimate. 3-Dehydroquinate <=> 3-Dehydroshikimate + H2O (R03084, EC 4.2.1.10). Catalysed by 3-dehydroquinate dehydratase II: L2X98_18450, aroQ (L2X98_24345).
- 5-O-(1-Carboxyvinyl)-3-phosphoshikimate => Chorismate. 5-O-(1-Carboxyvinyl)-3-phosphoshikimate <=> Chorismate + Orthophosphate (R01714, EC 4.2.3.5). Catalysed by chorismate synthase: aroC (L2X98_18440).
- Glycerone phosphate <=> D-Glyceraldehyde 3-phosphate. D-Glyceraldehyde 3-phosphate <=> Glycerone phosphate (R01015, EC 5.3.1.1). Catalysed by triosephosphate isomerase (TIM): tpiA (L2X98_15915), L2X98_23225.
- D-Glyceraldehyde 3-phosphate <=> 3-Phospho-D-glyceroyl phosphate. D-Glyceraldehyde 3-phosphate + Orthophosphate + NAD+ <=> 3-Phospho-D-glyceroyl phosphate + NADH + H+ (R01061, EC 1.2.1.12). Catalysed by glyceraldehyde 3-phosphate dehydrogenase (phosphorylating): gap (L2X98_15925).
- 3-Phospho-D-glycerate <=> 2-Phospho-D-glycerate. 2-Phospho-D-glycerate <=> 3-Phospho-D-glycerate (R01518, EC 5.4.2.11). Catalysed by 2,3-bisphosphoglycerate-dependent phosphoglycerate mutase: L2X98_34180.
- Anthranilate => N-(5-Phospho-D-ribosyl)anthranilate. N-(5-Phospho-D-ribosyl)anthranilate + Diphosphate <=> Anthranilate + 5-Phospho-alpha-D-ribose 1-diphosphate (R01073, EC 2.4.2.18). Catalysed by anthranilate phosphoribosyltransferase: trpD (L2X98_16045).
- Indoleglycerol phosphate => L-Tryptophan. L-Serine + Indoleglycerol phosphate <=> L-Tryptophan + D-Glyceraldehyde 3-phosphate + H2O (R02722, EC 4.2.1.20). Catalysed by tryptophan synthase alpha chain: trpA (L2X98_14350).
- L-Arginine => L-Ornithine + Urea. L-Arginine + H2O <=> L-Ornithine + Urea (R00551, EC 3.5.3.1). Catalysed by arginase: L2X98_20660.
- D-Fructose 6-phosphate <=> D-Fructose 1,6-bisphosphate. ATP + D-Fructose 6-phosphate <=> ADP + D-Fructose 1,6-bisphosphate (R00756, EC 2.7.1.11). Catalysed by 6-phosphofructokinase 2: L2X98_30935; ATP-dependent phosphofructokinase / diphosphate-dependent phosphofructokinase: L2X98_12275.
- (R)-2-Methylmalate => 2-Methylmaleate. (R)-2-Methylmalate <=> 2-Methylmaleate + H2O (R03896, EC 4.2.1.35). Catalysed by 3-isopropylmalate/(R)-2-methylmalate dehydratase small subunit: leuD (L2X98_13100).
- 2-Methylmaleate => D-erythro-3-Methylmalate. 2-Methylmaleate + H2O <=> D-erythro-3-Methylmalate (R03898, EC 4.2.1.35). Catalysed by 3-isopropylmalate/(R)-2-methylmalate dehydratase small subunit: leuD.
- D-erythro-3-Methylmalate => 2-Oxobutanoate. 2-Oxobutanoate + CO2 + NADH + H+ <=> D-erythro-3-Methylmalate + NAD+ (R00994, EC 1.1.1.85). Catalysed by 3-isopropylmalate dehydrogenase: L2X98_29050.
- O-Phospho-L-serine => L-Serine. O-Phospho-L-serine + H2O <=> L-Serine + Orthophosphate (R00582, EC 3.1.3.3). Catalysed by phosphoserine phosphatase: L2X98_14920.
- Oxaloacetate + Acetyl-CoA => Citrate. Citrate + CoA <=> Acetyl-CoA + H2O + Oxaloacetate (R00351, EC 2.3.3.1). Catalysed by citrate synthase: L2X98_19370.
- 1-(5-Phospho-D-ribosyl)-ATP => Phosphoribosyl-AMP. 1-(5-Phospho-D-ribosyl)-ATP + H2O <=> Phosphoribosyl-AMP + Diphosphate (R04035, EC 3.6.1.31). Catalysed by phosphoribosyl-ATP pyrophosphohydrolase: L2X98_14390.
- Phosphoribosyl-AMP => 5-(5-Phospho-D-ribosylaminoformimino)-1-(5-phosphoribosyl)-imidazole-4-carboxamide. Phosphoribosyl-AMP + H2O <=> 5-(5-Phospho-D-ribosylaminoformimino)-1-(5-phosphoribosyl)-imidazole-4-carboxamide (R04037, EC 3.5.4.19). Catalysed by phosphoribosyl-AMP cyclohydrolase: hisI (L2X98_14375).
- N-(5'-Phospho-D-1'-ribulosylformimino)-5-amino-1-(5''-phospho-D-ribosyl)-4-imidazolecarboxamide => D-erythro-1-(Imidazol-4-yl)glycerol 3-phosphate. N-(5'-Phospho-D-1'-ribulosylformimino)-5-amino-1-(5''-phospho-D-ribosyl)-4-imidazolecarboxamide + L-Glutamine <=> D-erythro-1-(Imidazol-4-yl)glycerol 3-phosphate + 1-(5'-Phosphoribosyl)-5-amino-4-imidazolecarboxamide + L-Glutamate (R04558, EC 4.3.2.10). Catalysed by imidazole glycerol-phosphate synthase subunit HisH: hisH (L2X98_33120).
- D-erythro-1-(Imidazol-4-yl)glycerol 3-phosphate => 3-(Imidazol-4-yl)-2-oxopropyl phosphate. D-erythro-1-(Imidazol-4-yl)glycerol 3-phosphate <=> 3-(Imidazol-4-yl)-2-oxopropyl phosphate + H2O (R03457, EC 4.2.1.19). Catalysed by imidazoleglycerol-phosphate dehydratase: hisB (L2X98_33115).
- 3-Methyl-2-oxobutanoic acid => alpha-Isopropylmalate. alpha-Isopropylmalate + CoA <=> Acetyl-CoA + 3-Methyl-2-oxobutanoic acid + H2O (R01213, EC 2.3.3.13). Catalysed by 2-isopropylmalate synthase: leuA (L2X98_15210).
- alpha-Isopropylmalate => (2R,3S)-3-Isopropylmalate. (2R,3S)-3-Isopropylmalate <=> alpha-Isopropylmalate (R10170, EC 4.2.1.33). Catalysed by 3-isopropylmalate/(R)-2-methylmalate dehydratase small subunit: leuD.
- (2R,3S)-3-Isopropylmalate => 4-Methyl-2-oxopentanoate. (2R,3S)-3-Isopropylmalate + NAD+ <=> 4-Methyl-2-oxopentanoate + CO2 + NADH + H+ (R10052, EC 1.1.1.85). Catalysed by 3-isopropylmalate dehydrogenase: L2X98_29050.
- Glycine <=> L-Serine. 5,10-Methylenetetrahydrofolate + Glycine + H2O <=> Tetrahydrofolate + L-Serine (R00945, EC 2.1.2.1). Catalysed by glycine hydroxymethyltransferase: L2X98_19540.
- 2-Oxoglutarate <=> L-Glutamate. L-Alanine + 2-Oxoglutarate <=> Pyruvate + L-Glutamate (R00258, EC 2.6.1.2). Catalysed by alanine-synthesizing transaminase: L2X98_20900.

Name of this pathway: Biosynthesis of amino acids - Microbacterium elymi
KEGG pathway mely01230
Class: Pathway map

This map presents a modular architecture of the biosynthesis pathways of twenty amino acids, which may be viewed as consisting of the core part and its extensions. The core part is the KEGG module for conversion of three-carbon compounds from glyceraldehyde-3P to pyruvate, together with the pathways around serine and glycine. This KEGG module is the most conserved one in the KEGG MODULE database and is found in almost all the completely sequenced genomes. The extensions are the pathways containing the reaction modules RM001, RM033, RM032, and RM002 for biosynthesis of branched-chain amino acids (left) and basic amino acids (bottom), and the pathways for biosynthesis of histidine and aromatic amino acids (top right). It is interesting to note that the so-called essential amino acids that cannot be synthesized in human and other organisms generally appear in these extensions. Furthermore, the bottom extension of basic amino acids appears to be most divergent containing multiple pathways for lysine biosynthesis and multiple gene sets for arginine biosynthesis.
